GCA_000165735.1 (dienerlab/2026_strain_course): CMP-8-amino-3,8-dideoxy-D-manno-octulosonate biosynthesis
Organism: an organism or community that the file does not name
3 reactions and 2 genes.

1. D-arabinose-5-phosphate aldose-ketose-isomerase, EC 5.3.1.13
   D-Arabinose5-phosphate <-> D-Ribulose5-phosphate  (cytosol)
   Genes: GL538181_1_45
   KEGG R01530; MetaNetX MNXR95132

2. phosphoenolpyruvate:D-arabinose-5-phosphate C-(1-carboxyvinyl)transferase (phosphate-hydrolysing, 2-carboxy-2-oxoethyl-forming), EC 2.5.1.55
   H2O + Phosphoenolpyruvate + D-Arabinose5-phosphate -> Phosphate + 3-Deoxy-D-manno-octulosonate8-phosphate  (cytosol)
   Genes: GL538181_1_46
   MetaNetX MNXR100934

3. 3-Deoxy-D-manno-octulosonate-8-phosphate 8-phosphohydrolase, EC 3.1.3.45
   H2O + 3-Deoxy-D-manno-octulosonate8-phosphate -> Phosphate + KDO  (cytosol)
   MetaNetX MNXR108110

Genes: GL538181_1_45, GL538181_1_46